Organism: Bacteroides oleiciplenus YIT 12058
Category: Metabolite Pathway / Metabolic
Propagated by homology from SMP0002058

## Summary
Palmitate is synthesized by stepwise condensation of C2 units to a growing acyl chain. Each elongation cycle results in the addition of two carbons to the acyl chain, and consists of four separate reactions. The pathway starts with acetyl-CoA interacting with hydrogen carbonate through an ATP driven acetyl-CoA carboxylase resulting in a phosphate, an ADP , a hydrogen ion and a malonyl-CoA. The latter compound interacts with a holo-[acp] through a malonyl-CoA-ACP transacylase resulting in a CoA and a malonyl-[acp]. This compound interacts with hydrogen ion, acetyl-CoA through a KASIII resulting in a CoA, carbon dioxide and an acetoacetyl-[acp]. The latter compound interacts with a hydrogen ion through a NADPH driven 3-oxoacyl-[acyl-carrier-protein] reductase resulting in an NADP and a (R) 3-Hydroxybutanoyl-[acp](1). This compound is then dehydrated by a 3-hydroxyacyl-[acyl-carrier-protein] dehydratase resulting in the release of water and a crotonyl-[acp](2). The crotonyl-[acp] interacts with a hydrogen ion through a NADH enoyl-[acyl-carrier-protein] reductase(NAD) resulting in NAD and a butyryl-[acp](3). The butyryl-[acp] interacts with a hydrogen ion, a malonyl-[acp] through a KASI resulting in a holo-[acp],carbon dioxide and a 3-oxo-hexanoyl-[acp](4). The 3-oxo-hexanoyl-[acp] interacts with a hydrogen ion through a NADPH driven 3-oxoacyl-[acyl-carrier-protein] reductase resulting in an NADP and a (R) 3-Hydroxyhexanoyl-[acp](1). This compound is then dehydrated by a 3-hydroxyacyl-[acyl-carrier-protein] dehydratase resulting in the release of water and a trans hex-2-enoyl-[acp](2). The trans hex-2-enoyl-[acp] interacts with a hydrogen ion through a NADH enoyl-[acyl-carrier-protein] reductase(NAD) resulting in NAD and a hexanoyl-[acp](3). The hexanoyl-[acp] interacts with a hydrogen ion, a malonyl-[acp] through a KASI resulting in a holo-[acp],carbon dioxide and a 3-oxo-octanoyl-[acp](4). The 3-oxo-octanoyl-[acp] interacts with a hydrogen ion through a NADPH driven 3-oxoacyl-[acyl-carrier-protein] reductase resulting in an NADP and a (R) 3-Hydroxyoctanoyl-[acp](1). This compound is then dehydrated by a 3-hydroxyacyl-[acyl-carrier-protein] dehydratase resulting in the release of water and a trans oct-2-enoyl-[acp](2). The trans oct-2-enoyl-[acp] interacts with a hydrogen ion through a NADH enoyl-[acyl-carrier-protein] reductase(NAD) resulting in NAD and a octanoyl-[acp](3). The octanoyl-[acp] interacts with a hydrogen ion, a malonyl-[acp] through a KASI resulting in a holo-[acp],carbon dioxide and a 3-oxo-decanoyl-[acp](4). The 3-oxo-decanoyl-[acp] interacts with a hydrogen ion through a NADPH driven 3-oxoacyl-[acyl-carrier-protein] reductase resulting in an NADP and a (R) 3-Hydroxydecanoyl-[acp](1). This compound is then dehydrated by a 3-hydroxyacyl-[acyl-carrier-protein] dehydratase resulting in the release of water and a trans-delta2-decenoyl-[acp](2). The a trans-delta2-decenoyl-[acp] interacts with a hydrogen ion through a NADH enoyl-[acyl-carrier-protein] reductase(NAD) resulting in NAD and a decanoyl-[acp](3). The decanoyl-[acp] interacts with a malonyl-[acp] through a KASI resulting in a holo-[acp],carbon dioxide and a 3-oxo-dodecanoyl-[acp](4). The 3-oxo-dodecanoyl-[acp ]interacts with a hydrogen ion through a NADPH driven 3-oxoacyl-[acyl-carrier-protein] reductase resulting in an NADP and a (R) 3-Hydroxydodecanoyl-[acp](1). This compound is then dehydrated by a 3-hydroxyacyl-[acyl-carrier-protein] dehydratase resulting in the release of water and a trans dodec-2-enoyl-[acp](2). The trans dodec-2-enoyl-[acp] interacts with a hydrogen ion through a NADH enoyl-[acyl-carrier-protein] reductase(NAD) resulting in NAD and a dodecanoyl-[acp](3). This compound can either react with water spontaneously resulting in a hydrogen ion, a holo-[acp] and a dodecanoic acid or it interacts with a hydrogen ion, a malonyl-[acp] through a KASI resulting in a holo-[acp],carbon dioxide and a 3-oxo-myristoyl-[acp](4). The 3-oxo-myristoyl-[acp] interacts with a hydrogen ion through a NADPH driven 3-oxoacyl-[acyl-carrier-protein] reductase resulting in an NADP and a (3R) 3-Hydroxymyristoyl-[acp](1). This compound is then dehydrated by a 3-hydroxyacyl-[acyl-carrier-protein] dehydratase resulting in the release of water and a trans tetradec-2-enoyl-[acp](2). This compound interacts with a hydrogen ion, through a NADH-driven KASI resulting in a NAD and a myristoyl-[acp]. Myristoyl-[acp] with a hydrogen ion, a malonyl-[acp] through a KASI resulting in a holo-[acp],carbon dioxide and a 3-oxo-palmitoyl-[acp](4). The 3-oxo-palmitoyl-[acp] interacts with a hydrogen ion through a NADPH driven 3-oxoacyl-[acyl-carrier-protein] reductase resulting in an NADP and a (3R) 3-Hydroxypalmitoyl-[acp](1). This compound is then dehydrated by a 3-hydroxyacyl-[acyl-carrier-protein] dehydratase resulting in the release of water and a trans hexadecenoyl-[acp](2). The trans hexadecenoyl-[acp] interacts with a hydrogen ion through a NADH enoyl-[acyl-carrier-protein] reductase(NAD) resulting in NAD and a palmitoyl-[acp](3). Palmitoyl then reacts with water spontaneously resulting in a hydrogen ion, a holo-[acp] and palmitic acid. No integral membrane protein required for long chain fatty acid uptake has been identified in E. coli. The transport of long chain fatty acids across the cytoplasmic membrane is dependent on fatty acyl-CoA synthetase. An energised membrane is necessary for fatty acid transport and it has been suggested that uncharged fatty acids flip across the inner membrane by diffusion.

Pathway: Palmitate Biosynthesis 2 (SMP0646893)